Lactobacillus aviarius strain UMNLAv2 (Tjmoutinho/Lactobacillus): Exchange and demand reactions
Organism: Ligilactobacillus aviarius
85 reactions.

Boundary reactions, extracellular, both ways: Pb; Glycine; H+; Salicin; Cd2+; GLUM; D-Fructose; Glycerol-3-phosphate; H2O; Cu2+; L-Arabinose; D-Mannitol; NH3; L-Arginine; Ornithine; Maltose; Glycerol; Phosphate; Zn2+; Sucrose; Dulcose; D-Serine; L-Glutamate; GABA; L-Serine; Xylose; N-Acetyl-D-glucosamine; Ursin; XAN; Allantoin; Riboflavin; Sorbitol; D-Alanine; Galactose; Cytosine; Mg; D-Mannose; Thiamin; L-Lysine; fe3; Na+; Mn2+; Co2+; Hg2+; D-Glucose; TRHL; D-Ribose; HYXN; BIOT; O2; Uracil; K+; CELB; Carnitine; gamma-butyrobetaine; CO2; L-Histidine; Folate; Cobinamide; Lanosterol; L-Tyrosine; Oxidized glutathione; CoA; L-Isoleucine; L-Tryptophan; Putrescine; gly-pro-L; Sulfate; Gly-Gln; Menaquinone 7; Heme; Cl-; NADP; Ca2+; L-Valine; meso-2,6-Diaminopimelate; L-Asparagine; L-Leucine; L-Phenylalanine; L-Methionine; dGTP; ocdca; S-Adenosyl-L-methionine; Spermidine.
Boundary reactions, cytosol, both ways: Biomass.